Pantothenate and CoA biosynthesis in Cruoricaptor ignavus
Subsystem of 1118202.5 (emmamglass/ProbioticsAndWomensHealth), a genome-scale metabolic model of Cruoricaptor ignavus. It holds 10 reactions and 9 genes.
The model file names no subsystems; reactions are grouped by the subsystem or pathway that their identifiers have in BiGG, VMH, KEGG or MetaCyc, so a group may be only a fragment of its pathway.
The model names genes by KEGG entries, such as fba:FIC_00150. These are probably homologs, not this organism's own genes.

1. 3-CH3-2-OXOBUTANOATE-OH-CH3-XFER-RXN, EC 2.1.2.11
   5-10-Methylenetetrahydrofolate + H2O + 3-Methyl-2-oxobutanoate <=> 2-Dehydropantoate + Tetrahydrofolate  (cytosol)
   Genes: fba:FIC_00150

2. ATP:pantothenate 4'-phosphotransferase, EC 2.7.1.33, 2.7.1.34
   Pantetheine + ATP <=> Phosphopantetheine + ADP + H+  (cytosol)
   Genes: ctak:4412677_01777

3. [Acyl-carrier-protein] 4'-pantetheine-phosphohydrolase, EC 3.1.4.14
   H2O + ACP <=> apo-ACP + Phosphopantetheine + 2 H+  (cytosol)
   Genes: ctak:4412677_01191

4. Pantetheine-Phosphate Adenylyltransferase, EC 2.7.7.3
   ATP + Phosphopantetheine => Dephospho-CoA + PPi  (cytosol)
   Genes: chz:CHSO_0840

5. Dephospho-Coa Kinase, EC 2.7.1.24
   ATP + Dephospho-CoA => ADP + CoA + H+  (cytosol)
   Genes: ctak:4412677_01260 or pdt:Prede_1602

6. CoA:apo-[acyl-carrier-protein] pantetheinephosphotransferase, EC 2.7.8.-, 2.7.8.7
   CoA + apo-ACP <=> Adenosine 3-5-bisphosphate + ACP  (cytosol)
   Genes: nci:NCTC10296_00707 or chrz:CO230_03630

7. ATP:pantothenate 4'-phosphotransferase, EC 2.7.1.33
   ATP + PAN <=> 4-phosphopantothenate + ADP + H+  (cytosol)
   Genes: ctak:4412677_01777

8. (R)-4'-Phosphopantothenate:L-Cysteine Ligase, EC 6.3.2.5
   4-phosphopantothenate + CTP + L-Cysteine => PPi + CMP + 2 H+ + (R)-4'-Phosphopantothenoyl-L-cysteine  (cytosol)
   Genes: fba:FIC_00067

9. ATP:pantothenate 4'-phosphotransferase, EC 2.7.1.33
   N-Pantothenoylcysteine + ATP <=> (R)-4'-Phosphopantothenoyl-L-cysteine + ADP + H+  (cytosol)
   Genes: ctak:4412677_01777

10. N-[(R)-4'-Phosphopantothenoyl]-L-cysteine carboxy-lyase, EC 4.1.1.36
   (R)-4'-Phosphopantothenoyl-L-cysteine + H+ => CO2 + Phosphopantetheine  (cytosol)
   Genes: fba:FIC_00067